Glycine, serine and threonine metabolism in Leadbetterella byssophila (strain DSM 17132 / KACC 11308 / 4M15)
Subsystem of Path2Models BMID000000141496, a genome-scale metabolic model of Leadbetterella byssophila (strain DSM 17132 / KACC 11308 / 4M15). It holds 27 reactions and 54 genes.
The model assigns no subsystems; reactions are grouped by the KEGG pathway of their KEGG reaction, so a group may be only a fragment of its pathway. Arrows are two-way because the pipeline did not curate directions.

1. ATP:L-aspartate 4-phosphotransferase, EC 2.7.2.4
   ATP + L-aspartate(1-) ⇌ 4-phosphonato-L-aspartic acid(2-) + ADP  (intracellular)
   Genes: Lbys_0631 or Lbys_2056 or MetaCyc_GHFA_2078_MONOMER
   KEGG R00480

2. L-Aspartate-4-semialdehyde:NADP+ oxidoreductase (phosphorylating), EC 1.2.1.11
   H(+) + 4-phosphonato-L-aspartic acid(2-) + NADPH ⇌ L-aspartate 4-semialdehyde + NADP(+) + phosphate  (intracellular)
   Genes: Lbys_2656 or MetaCyc_GHFA_2695_MONOMER
   KEGG R02291

3. L-Homoserine:NAD+ oxidoreductase, EC 1.1.1.3
   H(+) + NADH(2-) + L-aspartate 4-semialdehyde ⇌ L-homoserine zwitterion + NAD(+)  (intracellular)
   Genes: Lbys_0631
   KEGG R01773

4. ATP:L-homoserine O-phosphotransferase, EC 2.7.1.39
   H(+) + O-phosphonato-L-homoserine(2-) + ADP ⇌ ATP + L-homoserine zwitterion  (intracellular)
   Genes: Lbys_0630 or MetaCyc_GHFA_639_MONOMER
   KEGG R01771

5. L-homoserine:NADP+ oxidoreductase, EC 1.1.1.3
   H(+) + L-aspartate 4-semialdehyde + NADPH ⇌ L-homoserine zwitterion + NADP(+)  (intracellular)
   Genes: Lbys_0631 or MetaCyc_GHFA_640_MONOMER
   KEGG R01775

6. 3-Phospho-D-glycerate:NAD+ 2-oxidoreductase, EC 1.1.1.95
   H(+) + NADH(2-) + 3-phospho-hydroxypyruvate ⇌ 3-phospho-D-glycerate + NAD(+)  (intracellular)
   Genes: Lbys_0229 or Lbys_0364 or Lbys_1245
   KEGG R01513

7. 2-Phospho-D-glycerate 2,3-phosphomutase, EC 5.4.2.1, 5.4.2.4
   3-phospho-D-glycerate ⇌ 2-phospho-D-glycerate  (intracellular)
   Genes: Lbys_0820 or Lbys_1671 or Lbys_3105 or MetaCyc_GHFA_374_MONOMER or MetaCyc_GHFA_833_MONOMER or MetaCyc_GHFA_1411_MONOMER or MetaCyc_GHFA_1434_MONOMER or MetaCyc_GHFA_3156_MONOMER or MetaCyc_GHFA_1692_MONOMER
   KEGG R01518

8. ATP:(R)-glycerate 3-phosphotransferase, EC 2.7.1.31
   H(+) + 3-phospho-D-glycerate + ADP ⇌ D-glycerate + ATP  (intracellular)
   Genes: Lbys_3086 or MetaCyc_GHFA_3137_MONOMER
   KEGG R01514

9. dihydrolipoylprotein:NAD+ oxidoreductase, EC 1.8.1.4
   H(+) + NADH(2-) + lipoylprotein ⇌ dihydrolipoylprotein + NAD(+)  (intracellular)
   Genes: Lbys_2718 or Lbys_3490
   KEGG R03815

10. S-aminomethyldihydrolipoylprotein:(6S)-tetrahydrofolate aminomethyltransferase (ammonia-forming), EC 2.1.2.10
   NH4(+) + dihydrolipoylprotein + (6R)-5,10-methylenetetrahydrofolate ⇌ (6S)-5,6,7,8-tetrahydrofolate + S(8)-aminomethyldihydrolipoylprotein  (intracellular)
   Genes: Lbys_2552 or Lbys_1737
   KEGG R04125

11. glycine:lipoylprotein oxidoreductase (decarboxylating and acceptor-aminomethylating), EC 1.4.4.2
   CO(2) + S(8)-aminomethyldihydrolipoylprotein ⇌ glycine + lipoylprotein  (intracellular)
   Genes: Lbys_3209
   KEGG R03425

12. L-Allothreonine acetaldehyde-lyase, EC 4.1.2.48, 4.1.2.49, 4.1.2.5
   glycine + acetaldehyde ⇌ L-allothreonine zwitterion  (intracellular)
   Genes: Lbys_1431
   KEGG R06171

13. 5,10-Methylenetetrahydrofolate:glycine hydroxymethyltransferase, EC 2.1.2.1
   (6R)-5,10-methylenetetrahydrofolate + H2O + glycine ⇌ L-serine + (6S)-5,6,7,8-tetrahydrofolate  (intracellular)
   Genes: Lbys_1737 or Lbys_2552 or MetaCyc_GHFA_1758_MONOMER
   KEGG R00945

14. L-serine ammonia-lyase, EC 4.2.1.13, 4.3.1.15, 4.3.1.17, 4.3.1.19
   NH4(+) + pyruvate ⇌ L-serine  (intracellular)
   Genes: Lbys_1842 or Lbys_2830 or MetaCyc_GHFA_1863_MONOMER
   KEGG R00220

15. CDP-diacylglycerol:L-serine 3-phosphatidyltransferase, EC 2.7.8.8
   H(+) + CMP + 3-sn-phosphatidyl-L-serine ⇌ a CDP-diacylglycerol + L-serine  (intracellular)
   Genes: Lbys_1467 or MetaCyc_GHFA_1488_MONOMER
   KEGG R01800

16. L-serine hydro-lyase [adding 1-C-(indol-3-yl)glycerol 3-phosphate; L-tryptophan and glyceraldehyde-3-phosphate-forming], EC 4.2.1.20
   H2O + D-glyceraldehyde 3-phosphate + L-tryptophan zwitterion ⇌ L-serine + (1S,2R)-1-C-(indol-3-yl)glycerol 3-phosphate(2-)  (intracellular)
   Genes: Lbys_1967 or Lbys_2384 or MetaCyc_GHFA_1989_MONOMER or MetaCyc_GHFA_2415_MONOMER
   KEGG R02722

17. L-Serine:glyoxylate aminotransferase, EC 2.6.1.45
   L-serine + glyoxylate ⇌ glycine + 3-hydroxypyruvate  (intracellular)
   Genes: Lbys_1737
   KEGG R00588

18. L-threonine acetaldehyde-lyase (glycine-forming), EC 4.1.2.48, 4.1.2.5
   glycine + acetaldehyde ⇌ L-threonine zwitterion  (intracellular)
   Genes: Lbys_1431 or MetaCyc_GHFA_1450_MONOMER
   KEGG R00751

19. L-threonine ammonia-lyase (2-oxobutanoate-forming), EC 4.3.1.19
   NH4(+) + 2-oxobutanoate ⇌ L-threonine zwitterion  (intracellular)
   Genes: Lbys_2830 or MetaCyc_GHFA_2875_MONOMER
   KEGG R00996

20. O-phospho-L-homoserine phosphate-lyase (adding water;L-threonine-forming), EC 4.2.3.1, 4.2.99.2
   O-phosphonato-L-homoserine(2-) + H2O ⇌ L-threonine zwitterion + phosphate  (intracellular)
   Genes: Lbys_1908 or MetaCyc_GHFA_1929_MONOMER
   KEGG R01466

21. L-threonine:NAD+ oxidoreductase, EC 1.1.1.103
   2 H(+) + NADH(2-) + L-2-amino-3-oxobutanoate ⇌ L-threonine zwitterion + NAD(+)  (intracellular)
   Genes: MetaCyc_GHFA_2812_MONOMER
   KEGG R01465

22. Acetyl-CoA:glycine C-acetyltransferase, EC 2.3.1.29, 2.3.1.37
   H(+) + CoA + L-2-amino-3-oxobutanoate ⇌ acetyl-CoA(4-) + glycine  (intracellular)
   Genes: Lbys_2773 or Lbys_3455 or MetaCyc_GHFA_2444_MONOMER or MetaCyc_GHFA_503_MONOMER or MetaCyc_GHFA_2813_MONOMER or MetaCyc_GHFA_3508_MONOMER
   KEGG R00371

23. L-serine hydro-lyase (adding homocysteine; L-cystathionine-forming), EC 4.2.1.22
   H2O + L-cystathionine dizwitterion ⇌ homocysteine zwitterion + L-serine  (intracellular)
   Genes: MetaCyc_GHFA_39_MONOMER
   KEGG R01290

24. Trimethylaminoacetate:L-homosysteine S-methyltransferase, EC 2.1.1.5
   homocysteine zwitterion + betaine ⇌ N,N-dimethylglycine zwitterion + L-methionine zwitterion  (intracellular)
   Genes: Lbys_0863 or Lbys_2089
   KEGG R02821

25. 3-Phosphoserine:2-oxoglutarate aminotransferase, EC 2.6.1.52
   2-oxoglutarate + O-phospho-L-serine ⇌ 3-phospho-hydroxypyruvate + L-glutamate  (intracellular)
   Genes: Lbys_0633 or Lbys_1176
   KEGG R04173

26. L-cystathionine cysteine-lyase (deaminating; 2-oxobutanoate-forming), EC 4.4.1.1
   H2O + L-cystathionine dizwitterion ⇌ NH4(+) + 2-oxobutanoate + L-cysteine zwitterion  (intracellular)
   Genes: MetaCyc_GHFA_39_MONOMER
   KEGG R01001

27. aminoacetone:oxygen oxidoreductase(deaminating), EC 1.4.3.21, 1.4.3.4
   NH4(+) + hydrogen peroxide + methylglyoxal ⇌ ammonioacetone + H2O + dioxygen  (intracellular)
   KEGG R02529

Genes: Lbys_0820, Lbys_1671, Lbys_3105, MetaCyc_GHFA_374_MONOMER, MetaCyc_GHFA_833_MONOMER, MetaCyc_GHFA_1411_MONOMER, MetaCyc_GHFA_1434_MONOMER, MetaCyc_GHFA_3156_MONOMER, MetaCyc_GHFA_1692_MONOMER, Lbys_3086, MetaCyc_GHFA_3137_MONOMER, Lbys_0229, Lbys_0364, Lbys_1245, Lbys_1431, Lbys_0631, Lbys_2056, MetaCyc_GHFA_2078_MONOMER, Lbys_0633, Lbys_1176, Lbys_1737, Lbys_2552, MetaCyc_GHFA_1758_MONOMER, Lbys_2830, MetaCyc_GHFA_2875_MONOMER, MetaCyc_GHFA_1450_MONOMER, Lbys_1908, MetaCyc_GHFA_1929_MONOMER, Lbys_2773, Lbys_3455, MetaCyc_GHFA_2444_MONOMER, MetaCyc_GHFA_503_MONOMER, MetaCyc_GHFA_2813_MONOMER, MetaCyc_GHFA_3508_MONOMER, Lbys_2656, MetaCyc_GHFA_2695_MONOMER, Lbys_1842, MetaCyc_GHFA_1863_MONOMER, Lbys_0630, MetaCyc_GHFA_639_MONOMER, Lbys_3209, MetaCyc_GHFA_640_MONOMER, Lbys_2718, Lbys_3490, Lbys_1467, MetaCyc_GHFA_1488_MONOMER, Lbys_1967, Lbys_2384, MetaCyc_GHFA_1989_MONOMER, MetaCyc_GHFA_2415_MONOMER, Lbys_0863, Lbys_2089, MetaCyc_GHFA_2812_MONOMER, MetaCyc_GHFA_39_MONOMER